Latilactobacillus_sakei_ELA214064__testmultiplegenomes_RAST_fbamodel_SEED_model (TheMEMOLab/SalmonMicrobialGenomeAtlas_SMGA): Phenylalanine, tyrosine and tryptophan biosynthesis
Organism: Latilactobacillus sakei
9 reactions and 6 genes.
The model file names no subsystems; reactions are grouped by the subsystem or pathway that their identifiers have in BiGG, VMH, KEGG or MetaCyc, so a group may be only a fragment of its pathway.

- ATP + Shikimate => ADP + H+ + 3-phosphoshikimate in the cytosol_0. ATP:shikimate 3-phosphotransferase (EC 2.7.1.71), encoded by Latilactobacillus_sakei_ELA214064__testmultiplegenomes.RAST.CDS.1723.
- NADP + Shikimate <=> NADPH + H+ + 3-Dehydroshikimate in the cytosol_0. Shikimate NADP plus 3 oxidoreductase (EC 1.1.1.25, 1.1.1.282), encoded by Latilactobacillus_sakei_ELA214064__testmultiplegenomes.RAST.CDS.1720.
- NAD + Shikimate <=> NADH + H+ + 3-Dehydroshikimate in the cytosol_0. shikimate:NAD+ 3-oxidoreductase (EC 1.1.1.-, 1.1.1.282), encoded by Latilactobacillus_sakei_ELA214064__testmultiplegenomes.RAST.CDS.1720.
- N-5-phosphoribosyl-anthranilate <=> 1-(2-carboxyphenylamino)-1-deoxyribulose 5-phosphate in the cytosol_0. N-(5-Phospho-beta-D-ribosyl)anthranilate ketol-isomerase (EC 5.3.1.24), encoded by Latilactobacillus_sakei_ELA214064__testmultiplegenomes.RAST.CDS.1907.
- NAD + Quinate <=> NADH + H+ + 5-Dehydroquinate in the cytosol_0. L quinate NAD plus 3 oxidoreductase (EC 1.1.1.24, 1.1.1.282), encoded by Latilactobacillus_sakei_ELA214064__testmultiplegenomes.RAST.CDS.1720.
- 5-Dehydroquinate => H2O + 3-Dehydroshikimate in the cytosol_0. 3-Dehydroquinate hydro-lyase (EC 4.2.1.10), encoded by Latilactobacillus_sakei_ELA214064__testmultiplegenomes.RAST.CDS.1717.
- NADP + Quinate <=> NADPH + H+ + 5-Dehydroquinate in the cytosol_0. L-quinate:NADP+ 3-oxidoreductase (EC 1.1.1.282), encoded by Latilactobacillus_sakei_ELA214064__testmultiplegenomes.RAST.CDS.1720.
- H2O + Phosphoenolpyruvate + D-Erythrose4-phosphate => Phosphate + DAHP in the cytosol_0. Phosphoenolpyruvate D erythrose 4 phosphate C 1 carboxyvinyltransferase phosphate hydrolysing 2 carboxy 2 oxoethyl forming (EC 2.5.1.54, 4.1.2.15), encoded by Latilactobacillus_sakei_ELA214064__testmultiplegenomes.RAST.CDS.1721.
- DAHP => Phosphate + 5-Dehydroquinate in the cytosol_0. 2 Dehydro 3 deoxy D arabino heptonate 7 phosphate phosphate lyase cyclyzing (EC 4.2.3.4), encoded by Latilactobacillus_sakei_ELA214064__testmultiplegenomes.RAST.CDS.1722.